NAD Metabolism in an organism or community that the file does not name
Subsystem of SRR9206245.asm1 (Gibbons-Lab/2021_microbiome_course_data), a genome-scale metabolic model of an organism or community that the file does not name. It holds 5 reactions and 3 genes.
The model file names no subsystems; reactions are grouped by the subsystem or pathway that their identifiers have in BiGG, VMH, KEGG or MetaCyc, so a group may be only a fragment of its pathway.

- ATP + Deamino-NAD+ + L-Glutamine + H2O => AMP + L-Glutamate + H+ + NAD+ + Diphosphate in the cytosol. Nicotinate-mononucleotide adenylyltransferase (EC 6.3.5.1), encoded by k141_10_33. Rhea 24384, 24385; KEGG R00257; MetaNetX MNXR97678.
- H2O + NMN => Phosphate + N Ribosylnicotinamide in the cytosol. Nicotinamide ribonucleotide phosphohydrolase (EC 3.1.3.-, 3.1.3.5), encoded by k141_33_124. Rhea 30815, 30816; KEGG R02323; MetaNetX MNXR101970.
- Phosphate + N Ribosylnicotinamide <=> H+ + Nicotinamide + Alpha-D-Ribose 1-phosphate in the cytosol. Purine nucleoside phosphorylase (EC 2.4.2.1), encoded by k141_49_74. KEGG R02294; MetaNetX MNXR103048.
- H+ + Nicotinate + Alpha-D-Ribose 1-phosphate => Nicotinate D-ribonucleoside + Phosphate in the cytosol. Nucleotide phosphatase (EC 2.4.2.1), encoded by k141_49_74. KEGG R02295; MetaNetX MNXR102011.
- H2O + Nicotinate D-ribonucleotide => Nicotinate D-ribonucleoside + Phosphate in the cytosol. 5'-nucleotidase (EC 3.1.3.-, 3.1.3.5), encoded by k141_33_124. Rhea 30935, 30936; KEGG R03346; MetaNetX MNXR102027.

Genes: k141_10_33, k141_33_124, k141_49_74